GCA_001314995.1 (dienerlab/2026_strain_course), a genome-scale metabolic model of an organism or community that the file does not name: subsystems with one or two reactions (part 2 of 3)

1. GDP-mannose 4,6-hydro-lyase (GDP-4-dehydro-6-deoxy-D-mannose-forming), EC 4.2.1.47
   GDP-mannose -> H2O + GDP-4-dehydro-D-rhamnose  (cytosol)
   Genes: CP012938_1_351
Subsystem: GDP-N-formyl-alpha-D-perosamine biosynthesis

1. L-Cysteine:2-oxoglutarate aminotransferase, EC 2.6.1.1, 2.6.1.57, 2.6.1.27
   2-Oxoglutarate + L-Cysteine <-> L-Glutamate + Mercaptopyruvate  (cytosol)
   Genes: CP012938_1_2358 or CP012938_1_3763 or CP012938_1_896
Subsystem: L-cysteine degradation III

1. L-cysteinylglycine dipeptidase, EC 3.4.13.18
   H2O + Cys-Gly -> Glycine + L-Cysteine  (cytosol)
   Genes: CP012938_1_1665 or CP012938_1_4223
Subsystem: PWY3

1. 3-aminopropanal:NAD+ oxidoreductase, EC 1.2.1.3
   2 H+ + NADH + beta-Alanine <-> H2O + NAD + 3-Aminopropanal  (cytosol)
2. 4-aminobutanal:NAD+ 1-oxidoreductase, EC 1.2.1.3
   H2O + NAD + 4-Aminobutanal -> 2 H+ + NADH + GABA  (cytosol)
Subsystem: putrescine degradation I

1. 3-aminopropanal:NAD+ oxidoreductase, EC 1.2.1.3
   2 H+ + NADH + beta-Alanine <-> H2O + NAD + 3-Aminopropanal  (cytosol)
2. 4-aminobutanal:NAD+ 1-oxidoreductase, EC 1.2.1.3
   H2O + NAD + 4-Aminobutanal -> 2 H+ + NADH + GABA  (cytosol)
Subsystem: putrescine degradation IV

1. 3-aminopropanal:NAD+ oxidoreductase, EC 1.2.1.3
   2 H+ + NADH + beta-Alanine <-> H2O + NAD + 3-Aminopropanal  (cytosol)
2. 4-aminobutanal:NAD+ 1-oxidoreductase, EC 1.2.1.3
   H2O + NAD + 4-Aminobutanal -> 2 H+ + NADH + GABA  (cytosol)
Subsystem: putrescine degradation V

1. 3-aminopropanal:NAD+ oxidoreductase, EC 1.2.1.3
   2 H+ + NADH + beta-Alanine <-> H2O + NAD + 3-Aminopropanal  (cytosol)
2. 4-aminobutanal:NAD+ 1-oxidoreductase, EC 1.2.1.3
   H2O + NAD + 4-Aminobutanal -> 2 H+ + NADH + GABA  (cytosol)
Subsystem: L-lysine degradation X

1. 3-aminopropanal:NAD+ oxidoreductase, EC 1.2.1.3
   2 H+ + NADH + beta-Alanine <-> H2O + NAD + 3-Aminopropanal  (cytosol)
2. 4-aminobutanal:NAD+ 1-oxidoreductase, EC 1.2.1.3
   H2O + NAD + 4-Aminobutanal -> 2 H+ + NADH + GABA  (cytosol)
Subsystem: L-lysine degradation I

1. 5,10-Methylenetetrahydrofolate:glycine hydroxymethyltransferase, EC 2.1.2.1
   H2O + Glycine + 5-10-Methylenetetrahydrofolate <-> L-Serine + Tetrahydrofolate  (cytosol)
   Genes: CP012938_1_893
2. 5,10-methylenetetrahydromethanopterin:glycine hydroxymethyltransferase, EC 2.1.2.1
   L-Serine + H4MPT -> H2O + Glycine + 5,10-Methylenetetrahydromethanopterin  (cytosol)
   Genes: CP012938_1_893 Closed in the default model.
Subsystem: glycine biosynthesis I

1. UMP:diphosphate phospho-alpha-D-ribosyltransferase, EC 2.4.2.9
   PRPP + Uracil -> H+ + PPi + UMP  (cytosol)
   Genes: CP012938_1_2799
Subsystem: pyrimidine nucleobases salvage I

1. Anthranilate:CoA ligase (AMP-forming), EC 6.2.1.32
   ATP + CoA + Anthranilate -> AMP + PPi + Anthranilyl-CoA  (cytosol)
   Genes: CP012938_1_3805
2. N-Methylanthranilate:CoA ligase (AMP-forming), EC 6.2.1.32
   ATP + CoA + N-Methylanthranilate -> AMP + PPi + N-Methylanthraniloyl-CoA  (cytosol)
   Genes: CP012938_1_3805
Subsystem: anthranilate degradation III (anaerobic)

1. Anthranilate:CoA ligase (AMP-forming), EC 6.2.1.32
   ATP + CoA + Anthranilate -> AMP + PPi + Anthranilyl-CoA  (cytosol)
   Genes: CP012938_1_3805
2. N-Methylanthranilate:CoA ligase (AMP-forming), EC 6.2.1.32
   ATP + CoA + N-Methylanthranilate -> AMP + PPi + N-Methylanthraniloyl-CoA  (cytosol)
   Genes: CP012938_1_3805
Subsystem: anthranilate degradation II (aerobic)

1. Anthranilate:CoA ligase (AMP-forming), EC 6.2.1.32
   ATP + CoA + Anthranilate -> AMP + PPi + Anthranilyl-CoA  (cytosol)
   Genes: CP012938_1_3805
2. N-Methylanthranilate:CoA ligase (AMP-forming), EC 6.2.1.32
   ATP + CoA + N-Methylanthranilate -> AMP + PPi + N-Methylanthraniloyl-CoA  (cytosol)
   Genes: CP012938_1_3805
Subsystem: 2-heptyl-3-hydroxy-4(1H)-quinolone biosynthesis

1. Anthranilate:CoA ligase (AMP-forming), EC 6.2.1.32
   ATP + CoA + Anthranilate -> AMP + PPi + Anthranilyl-CoA  (cytosol)
   Genes: CP012938_1_3805
2. N-Methylanthranilate:CoA ligase (AMP-forming), EC 6.2.1.32
   ATP + CoA + N-Methylanthranilate -> AMP + PPi + N-Methylanthraniloyl-CoA  (cytosol)
   Genes: CP012938_1_3805
Subsystem: aurachin RE biosynthesis

1. Anthranilate:CoA ligase (AMP-forming), EC 6.2.1.32
   ATP + CoA + Anthranilate -> AMP + PPi + Anthranilyl-CoA  (cytosol)
   Genes: CP012938_1_3805
2. N-Methylanthranilate:CoA ligase (AMP-forming), EC 6.2.1.32
   ATP + CoA + N-Methylanthranilate -> AMP + PPi + N-Methylanthraniloyl-CoA  (cytosol)
   Genes: CP012938_1_3805
Subsystem: aurachin A, B, C and D biosynthesis

1. glycerol:NAD+ 2-oxidoreductase, EC 1.1.1.6
   NAD + Glycerol <-> H+ + NADH + Glycerone  (cytosol)
   Genes: CP012938_1_3824
Subsystem: glycerol degradation V

1. glycerol:NAD+ 2-oxidoreductase, EC 1.1.1.6
   NAD + Glycerol <-> H+ + NADH + Glycerone  (cytosol)
   Genes: CP012938_1_3824
Subsystem: glycerol degradation II

1. Glycerol:NAD+ oxidoreductase, EC 1.1.1.21
   NAD + Glycerol <-> H+ + NADH + D-Glyceraldehyde  (cytosol)
   Genes: CP012938_1_10 or CP012938_1_1422 or CP012938_1_2679 or CP012938_1_3824
Subsystem: cytidine-5'-diphosphate-glycerol biosynthesis

1. ATP:D-ribose-5-phosphate diphosphotransferase, EC 2.7.6.1
   ATP + ribose-5-phosphate -> H+ + AMP + PRPP  (cytosol)
   Genes: CP012938_1_858
2. ATP:D-ribose-5-phosphate diphosphotransferase, EC 2.7.6.1
   ATP + alpha-D-Ribose 5-phosphate -> H+ + AMP + PRPP  (cytosol)
   Genes: CP012938_1_858
Subsystem: PRPP biosynthesis

1. ATP:D-ribose 5-phosphotransferase, EC 2.7.1.15
   ATP + D-Ribose -> H+ + ADP + ribose-5-phosphate  (cytosol)
   Genes: CP012938_1_2828
2. Deoxyribokinase, EC 2.7.1.15
   ATP + Thyminose -> H+ + ADP + deoxyribose-5-phosphate  (cytosol)
   Genes: CP012938_1_2828
Subsystem: ribose phosphorylation

1. D-ribose-5-phosphate aldose-ketose-isomerase, EC 5.3.1.6
   ribose-5-phosphate <-> D-Ribulose5-phosphate  (cytosol)
2. D-ribose-5-phosphate aldose-ketose-isomerase, EC 5.3.1.6
   alpha-D-Ribose 5-phosphate <-> D-Ribulose5-phosphate  (cytosol)
Subsystem: RIB5PISOM-RXN-PWY

1. D-Glyceraldehyde-3-phosphate:NAD+ oxidoreductase(phosphorylating), EC 1.2.1.12
   Phosphate + NAD + Glyceraldehyde3-phosphate <-> H+ + NADH + 1,3-Bisphospho-D-glycerate  (cytosol)
   Genes: CP012938_1_4453
2. D-Glyceraldehyde-3-phosphate:NADP+ oxidoreductase(phosphorylating), EC 1.2.1.13
   H+ + NADPH + 1,3-Bisphospho-D-glycerate -> Phosphate + NADP + Glyceraldehyde3-phosphate  (cytosol)
   Genes: CP012938_1_4453
Subsystem: GAPDHSYNEC-RXN-PWY

1. 2-dehydro-3-deoxy-D-galactonate-6-phosphate D-glyceraldehyde-3-phosphate-lyase (pyruvate-forming), EC 4.1.2.55, 4.1.2.14
   2-Dehydro-3-deoxy-D-galactonate 6-phosphate <-> Pyruvate + Glyceraldehyde3-phosphate  (cytosol)
2. D-Galactonate hydro-lyase, EC 4.2.1.140, 4.2.1.6
   D-Galactonate -> H2O + 2-Dehydro-3-deoxy-D-galactonate  (cytosol)
   Genes: CP012938_1_2087
Subsystem: D-galactonate degradation

1. 2-dehydro-3-deoxy-D-galactonate-6-phosphate D-glyceraldehyde-3-phosphate-lyase (pyruvate-forming), EC 4.1.2.55, 4.1.2.14
   2-Dehydro-3-deoxy-D-galactonate 6-phosphate <-> Pyruvate + Glyceraldehyde3-phosphate  (cytosol)
Subsystem: L-glucose degradation

1. Isopentenyl-diphosphate delta3-delta2-isomerase, EC 5.3.3.2
   Isopentenyldiphosphate <-> DMAPP  (cytosol)
2. Isopentenyl phosphate isomerase, EC 5.3.3.2
   Isopentenyl phosphate <-> DMAP  (cytosol)
Subsystem: mevalonate pathway II (archaea)

1. Isopentenyl-diphosphate delta3-delta2-isomerase, EC 5.3.3.2
   Isopentenyldiphosphate <-> DMAPP  (cytosol)
2. Isopentenyl phosphate isomerase, EC 5.3.3.2
   Isopentenyl phosphate <-> DMAP  (cytosol)
Subsystem: mono-trans, poly-cis decaprenyl phosphate biosynthesis

1. Isopentenyl-diphosphate delta3-delta2-isomerase, EC 5.3.3.2
   Isopentenyldiphosphate <-> DMAPP  (cytosol)
2. Isopentenyl phosphate isomerase, EC 5.3.3.2
   Isopentenyl phosphate <-> DMAP  (cytosol)
Subsystem: bisabolene biosynthesis (engineered)

1. Isopentenyl-diphosphate delta3-delta2-isomerase, EC 5.3.3.2
   Isopentenyldiphosphate <-> DMAPP  (cytosol)
2. Isopentenyl phosphate isomerase, EC 5.3.3.2
   Isopentenyl phosphate <-> DMAP  (cytosol)
Subsystem: isoprene biosynthesis II (engineered)

1. Isopentenyl-diphosphate delta3-delta2-isomerase, EC 5.3.3.2
   Isopentenyldiphosphate <-> DMAPP  (cytosol)
2. Isopentenyl phosphate isomerase, EC 5.3.3.2
   Isopentenyl phosphate <-> DMAP  (cytosol)
Subsystem: mevalonate pathway I

1. L-histidine:2-oxoglutarate aminotransferase, EC 2.6.1.38
   2-Oxoglutarate + L-Histidine <-> L-Glutamate + Imidazole pyruvate  (cytosol)
   Genes: CP012938_1_97
Subsystem: L-histidine degradation IV

1. L-histidine:2-oxoglutarate aminotransferase, EC 2.6.1.38
   2-Oxoglutarate + L-Histidine <-> L-Glutamate + Imidazole pyruvate  (cytosol)
   Genes: CP012938_1_97
Subsystem: imidazole-lactate degradation

1. butanal:NAD+ oxidoreductase (CoA-acylating), EC 1.2.1.10
   NAD + CoA + Butanal <-> H+ + NADH + Butyryl-CoA  (cytosol)
2. rxn02527, EC 1.1.1.-
   H+ + NADH + Butanal <-> NAD + n-Butanol  (cytosol)
   Genes: CP012938_1_1194 or CP012938_1_1574 or CP012938_1_3824
Subsystem: pyruvate fermentation to butanol II (engineered)

1. ATP:D-mannose 6-phosphotransferase, EC 2.7.1.1, 2.7.1.2
   ATP + D-Mannose -> H+ + ADP + D-mannose-6-phosphate  (cytosol)
   Genes: CP012938_1_2598
Subsystem: CMP-2-keto-3-deoxy-D-glycero-D-galacto-nononate biosynthesis

1. S-methyl-5'-thioadenosine:phosphate S-methyl-5-thio-alpha-D-ribosyl-transferase, EC 2.4.2.28
   Phosphate + 5-Methylthioadenosine <-> Adenine + methylthioribose-1-phosphate  (cytosol)
   Genes: CP012938_1_4565
2. 5-deoxyadenosine phosphorylase, EC 2.4.2.28
   Phosphate + 5'-Deoxyadenosine -> Adenine + 5-Deoxyribose-1-phosphate  (cytosol)
   Genes: CP012938_1_4565
Subsystem: S-methyl-5'-thioadenosine degradation II

1. S-methyl-5'-thioadenosine:phosphate S-methyl-5-thio-alpha-D-ribosyl-transferase, EC 2.4.2.28
   Phosphate + 5-Methylthioadenosine <-> Adenine + methylthioribose-1-phosphate  (cytosol)
   Genes: CP012938_1_4565
2. 5-deoxyadenosine phosphorylase, EC 2.4.2.28
   Phosphate + 5'-Deoxyadenosine -> Adenine + 5-Deoxyribose-1-phosphate  (cytosol)
   Genes: CP012938_1_4565
Subsystem: 5'-deoxyadenosine degradation I

1. L-Fuculose-1-phosphate lactaldehyde-lyase, EC 4.1.2.17
   L-Fuculose1-phosphate <-> Glycerone-phosphate + L-Lactaldehyde  (cytosol)
   Genes: CP012938_1_1262 or CP012938_1_1265 or CP012938_1_3650
2. (S)-lactaldehyde:NAD+ oxidoreductase, EC 1.2.1.21
   H2O + NAD + L-Lactaldehyde -> 2 H+ + NADH + L-Lactate  (cytosol)
Subsystem: lactate biosynthesis (archaea)

1. (S)-lactaldehyde:NAD+ oxidoreductase, EC 1.2.1.21
   H2O + NAD + L-Lactaldehyde -> 2 H+ + NADH + L-Lactate  (cytosol)
Subsystem: L-rhamnose degradation II

1. (S)-lactaldehyde:NAD+ oxidoreductase, EC 1.2.1.21
   H2O + NAD + L-Lactaldehyde -> 2 H+ + NADH + L-Lactate  (cytosol)
Subsystem: L-lactaldehyde degradation (aerobic)

1. L-Threonine:NAD+ oxidoreductase, EC 1.1.1.103
   NAD + L-Threonine -> H+ + NADH + L-2-Amino-acetoacetate  (cytosol)
   Genes: CP012938_1_3824
Subsystem: aminopropanol phosphate biosynthesis II

1. UDP-L-arabinose 4-epimerase, EC 5.1.3.5
   UDP-L-arabinose <-> UDP-xylose  (cytosol)
   Genes: CP012938_1_1070
Subsystem: UDP-beta-L-arabinose biosynthesis I (from UDP-alpha-D-xylose)

1. ATP:2-dehydro-3-deoxy-D-gluconate 6-phosphotransferase, EC 2.7.1.178, 2.7.1.45
   ATP + 2-keto-3-deoxygluconate -> H+ + ADP + 2-Keto-3-deoxy-6-phosphogluconate  (cytosol)
   Genes: CP012938_1_1242
2. ATP:2-dehydro-3-deoxy-D-gluconate 6-phosphotransferase, EC 2.7.1.178, 2.7.1.45
   ATP + 2-keto-3-deoxygluconate -> H+ + ADP + 2-Dehydro-3-deoxy-D-galactonate 6-phosphate  (cytosol)
   Genes: CP012938_1_1242
Subsystem: alginate degradation

1. 2-Dehydro-3-deoxy-D-gluconate:NAD+ 5-oxidoreductase, EC 1.1.1.125
   NAD + 2-keto-3-deoxygluconate <-> H+ + NADH + 2,5-Diketo-3-deoxy-D-gluconate  (cytosol)
   Genes: CP012938_1_3255
2. 2-deoxy-D-gluconate 3-dehydrogenase, EC 1.1.1.125
   NAD + 2-Deoxy-D-gluconate <-> H+ + NADH + 3-Dehydro-2-deoxy-D-gluconate  (cytosol)
   Genes: CP012938_1_3255 or CP012938_1_592 or CP012938_1_7
Subsystem: 2-deoxy-D-glucose 6-phosphate degradation

1. D-arabinitol:NAD 4-oxidoreductase, EC 1.1.1.11
   NAD + D-Lyxitol <-> H+ + NADH + D-Lyxulose  (cytosol)
   Genes: CP012938_1_2244
2. ATP:D-xylulose 5-phosphotransferase, EC 2.7.1.17
   ATP + D-Lyxulose -> H+ + ADP + D-Xylulose5-phosphate  (cytosol)
   Genes: CP012938_1_814
Subsystem: D-arabitol degradation

1. ATP:D-xylulose 5-phosphotransferase, EC 2.7.1.17
   ATP + D-Lyxulose -> H+ + ADP + D-Xylulose5-phosphate  (cytosol)
   Genes: CP012938_1_814
Subsystem: xylitol degradation

1. 5,10-Methenyltetrahydrofolate 5-hydrolase(decyclizing), EC 3.5.4.9
   H2O + 5-10-Methenyltetrahydrofolate <-> H+ + 10-Formyltetrahydrofolate  (cytosol)
   Genes: CP012938_1_1656
Subsystem: tetrahydrofolate salvage from 5,10-methenyltetrahydrofolate

1. 3-Sulfo-L-alanine carboxy-lyase (taurine-forming), EC 4.1.1.15
   H+ + L-Cysteate -> CO2 + Taurine  (cytosol)
   Genes: CP012938_1_1370 or CP012938_1_2660
Subsystem: taurine biosynthesis I

1. Pyridoxine:oxygen oxidoreductase (deaminating), EC 1.4.3.5
   O2 + Pyridoxol -> H2O2 + Pyridoxal  (cytosol)
   Genes: CP012938_1_1634
Subsystem: vitamin B6 degradation

1. Chorismate pyruvatemutase, EC 5.4.99.5
   Chorismate -> Prephenate  (cytosol)
   Genes: CP012938_1_3977
Subsystem: bacilysin biosynthesis

1. chorismate:L-glutamine aminotransferase, EC 2.6.1.85
   L-Glutamine + Chorismate <-> L-Glutamate + ADC  (cytosol)
   Genes: CP012938_1_1197 or CP012938_1_844
2. 4-amino-4-deoxychorismate pyruvate-lyase, EC 4.1.3.38
   ADC -> Pyruvate + H+ + ABEE  (cytosol)
   Genes: CP012938_1_843
Subsystem: 4-aminobenzoate biosynthesis

1. chorismate:L-glutamine aminotransferase, EC 2.6.1.85
   L-Glutamine + Chorismate <-> L-Glutamate + ADC  (cytosol)
   Genes: CP012938_1_1197 or CP012938_1_844
Subsystem: chloramphenicol biosynthesis

1. Prephenate:NAD+ oxidoreductase(decarboxylating), EC 1.3.1.12
   NAD + Prephenate -> CO2 + NADH + p-hydroxyphenylpyruvate  (cytosol)
   Genes: CP012938_1_3977
Subsystem: 3-dimethylallyl-4-hydroxybenzoate biosynthesis

1. D-Gluconate:NAD+ 5-oxidoreductase, EC 1.1.1.69
   NAD + GLCN <-> H+ + NADH + 5-Dehydrogluconate  (cytosol)
   Genes: CP012938_1_3255
2. D-Gluconate:NADP+ 5-oxidoreductase, EC 1.1.1.69
   NADP + GLCN <-> H+ + NADPH + 5-Dehydrogluconate  (cytosol)
   Genes: CP012938_1_3255
Subsystem: L-idonate degradation

1. L-lyxose aldose-ketose-isomerase, EC 5.3.1.-
   L-Lyxulose <-> L-Lyxose  (cytosol)
   Genes: CP012938_1_3821
2. L-ribulose-5-phosphate 4-epimerase, EC 5.1.3.4
   L-ribulose-5-phosphate <-> D-Xylulose5-phosphate  (cytosol)
   Genes: CP012938_1_209
Subsystem: L-lyxose degradation

1. L-2-Aminoadipate:2-oxoglutarate aminotransferase, EC 2.6.1.39
   2-Oxoglutarate + L-2-Aminoadipate <-> L-Glutamate + 2-Oxoadipate  (cytosol)
   Genes: CP012938_1_2325 or CP012938_1_2358
2. LysW-gamma-L-lysine:2-oxoglutarate 6-aminotransferase, EC 2.6.1.118
   L-Glutamate + C-terminal-L-glutamyl-gamma-L-alpha-aminoadipate semialdehyde(2-) <-> 2-Oxoglutarate + C-terminal-gamma-L-glutamyl-L-lysine group  (cytosol)
   Genes: CP012938_1_3808
Subsystem: L-lysine biosynthesis V

1. Ferulate:CoA ligase (AMP-forming), EC 6.2.1.34
   ATP + CoA + Ferulate -> H+ + AMP + PPi + Feruloyl-CoA  (cytosol)
   Genes: CP012938_1_2779 or CP012938_1_2956
Subsystem: ferulate degradation

1. Ferulate:CoA ligase (AMP-forming), EC 6.2.1.34
   ATP + CoA + Ferulate -> H+ + AMP + PPi + Feruloyl-CoA  (cytosol)
   Genes: CP012938_1_2779 or CP012938_1_2956
Subsystem: 4-coumarate degradation (anaerobic)

1. Ferulate:CoA ligase (AMP-forming), EC 6.2.1.34
   ATP + CoA + Ferulate -> H+ + AMP + PPi + Feruloyl-CoA  (cytosol)
   Genes: CP012938_1_2779 or CP012938_1_2956
Subsystem: 4-coumarate degradation (aerobic)

1. Ferulate:CoA ligase (AMP-forming), EC 6.2.1.34
   ATP + CoA + Ferulate -> H+ + AMP + PPi + Feruloyl-CoA  (cytosol)
   Genes: CP012938_1_2779 or CP012938_1_2956
Subsystem: trans-caffeate degradation (aerobic)

1. dTTP:alpha-D-glucose-1-phosphate thymidylyltransferase, EC 2.7.7.24
   Glucose-1-phosphate + TTP <-> PPi + dTDPglucose  (cytosol)
   Genes: CP012938_1_1163 or CP012938_1_1918
2. dTDPglucose 4,6-hydro-lyase, EC 4.2.1.46
   dTDPglucose -> H2O + dTDP-4-oxo-6-deoxy-D-glucose  (cytosol)
   Genes: CP012938_1_1162 or CP012938_1_1919
Subsystem: dTDP-D-forosamine biosynthesis

1. dTTP:alpha-D-glucose-1-phosphate thymidylyltransferase, EC 2.7.7.24
   Glucose-1-phosphate + TTP <-> PPi + dTDPglucose  (cytosol)
   Genes: CP012938_1_1163 or CP012938_1_1918
2. dTDPglucose 4,6-hydro-lyase, EC 4.2.1.46
   dTDPglucose -> H2O + dTDP-4-oxo-6-deoxy-D-glucose  (cytosol)
   Genes: CP012938_1_1162 or CP012938_1_1919
Subsystem: dTDP-3-acetamido-alpha-D-fucose biosynthesis

1. dTTP:alpha-D-glucose-1-phosphate thymidylyltransferase, EC 2.7.7.24
   Glucose-1-phosphate + TTP <-> PPi + dTDPglucose  (cytosol)
   Genes: CP012938_1_1163 or CP012938_1_1918
2. dTDPglucose 4,6-hydro-lyase, EC 4.2.1.46
   dTDPglucose -> H2O + dTDP-4-oxo-6-deoxy-D-glucose  (cytosol)
   Genes: CP012938_1_1162 or CP012938_1_1919
Subsystem: dTDP-D-olivose, dTDP-D-oliose and dTDP-D-mycarose biosynthesis

1. dTTP:alpha-D-glucose-1-phosphate thymidylyltransferase, EC 2.7.7.24
   Glucose-1-phosphate + TTP <-> PPi + dTDPglucose  (cytosol)
   Genes: CP012938_1_1163 or CP012938_1_1918
2. dTDPglucose 4,6-hydro-lyase, EC 4.2.1.46
   dTDPglucose -> H2O + dTDP-4-oxo-6-deoxy-D-glucose  (cytosol)
   Genes: CP012938_1_1162 or CP012938_1_1919
Subsystem: dTDP-L-olivose biosynthesis

1. dTTP:alpha-D-glucose-1-phosphate thymidylyltransferase, EC 2.7.7.24
   Glucose-1-phosphate + TTP <-> PPi + dTDPglucose  (cytosol)
   Genes: CP012938_1_1163 or CP012938_1_1918
2. dTDPglucose 4,6-hydro-lyase, EC 4.2.1.46
   dTDPglucose -> H2O + dTDP-4-oxo-6-deoxy-D-glucose  (cytosol)
   Genes: CP012938_1_1162 or CP012938_1_1919
Subsystem: dTDP-L-mycarose biosynthesis

1. dTTP:alpha-D-glucose-1-phosphate thymidylyltransferase, EC 2.7.7.24
   Glucose-1-phosphate + TTP <-> PPi + dTDPglucose  (cytosol)
   Genes: CP012938_1_1163 or CP012938_1_1918
2. dTDPglucose 4,6-hydro-lyase, EC 4.2.1.46
   dTDPglucose -> H2O + dTDP-4-oxo-6-deoxy-D-glucose  (cytosol)
   Genes: CP012938_1_1162 or CP012938_1_1919
Subsystem: dTDP-L-megosamine biosynthesis

1. dTTP:alpha-D-glucose-1-phosphate thymidylyltransferase, EC 2.7.7.24
   Glucose-1-phosphate + TTP <-> PPi + dTDPglucose  (cytosol)
   Genes: CP012938_1_1163 or CP012938_1_1918
2. dTDPglucose 4,6-hydro-lyase, EC 4.2.1.46
   dTDPglucose -> H2O + dTDP-4-oxo-6-deoxy-D-glucose  (cytosol)
   Genes: CP012938_1_1162 or CP012938_1_1919
Subsystem: dTDP-D-beta-fucofuranose biosynthesis

1. dTTP:alpha-D-glucose-1-phosphate thymidylyltransferase, EC 2.7.7.24
   Glucose-1-phosphate + TTP <-> PPi + dTDPglucose  (cytosol)
   Genes: CP012938_1_1163 or CP012938_1_1918
2. dTDPglucose 4,6-hydro-lyase, EC 4.2.1.46
   dTDPglucose -> H2O + dTDP-4-oxo-6-deoxy-D-glucose  (cytosol)
   Genes: CP012938_1_1162 or CP012938_1_1919
Subsystem: dTDP-N-acetylviosamine biosynthesis

1. dTTP:alpha-D-glucose-1-phosphate thymidylyltransferase, EC 2.7.7.24
   Glucose-1-phosphate + TTP <-> PPi + dTDPglucose  (cytosol)
   Genes: CP012938_1_1163 or CP012938_1_1918
2. dTDPglucose 4,6-hydro-lyase, EC 4.2.1.46
   dTDPglucose -> H2O + dTDP-4-oxo-6-deoxy-D-glucose  (cytosol)
   Genes: CP012938_1_1162 or CP012938_1_1919
Subsystem: dTDP-6-deoxy-alpha-D-allose biosynthesis

1. dTTP:alpha-D-glucose-1-phosphate thymidylyltransferase, EC 2.7.7.24
   Glucose-1-phosphate + TTP <-> PPi + dTDPglucose  (cytosol)
   Genes: CP012938_1_1163 or CP012938_1_1918
2. dTDPglucose 4,6-hydro-lyase, EC 4.2.1.46
   dTDPglucose -> H2O + dTDP-4-oxo-6-deoxy-D-glucose  (cytosol)
   Genes: CP012938_1_1162 or CP012938_1_1919
Subsystem: dTDP-beta-L-4-epi-vancosamine biosynthesis

1. dTTP:alpha-D-glucose-1-phosphate thymidylyltransferase, EC 2.7.7.24
   Glucose-1-phosphate + TTP <-> PPi + dTDPglucose  (cytosol)
   Genes: CP012938_1_1163 or CP012938_1_1918
2. dTDPglucose 4,6-hydro-lyase, EC 4.2.1.46
   dTDPglucose -> H2O + dTDP-4-oxo-6-deoxy-D-glucose  (cytosol)
   Genes: CP012938_1_1162 or CP012938_1_1919
Subsystem: dTDP-beta-L-digitoxose biosynthesis

1. dTTP:alpha-D-glucose-1-phosphate thymidylyltransferase, EC 2.7.7.24
   Glucose-1-phosphate + TTP <-> PPi + dTDPglucose  (cytosol)
   Genes: CP012938_1_1163 or CP012938_1_1918
2. dTDPglucose 4,6-hydro-lyase, EC 4.2.1.46
   dTDPglucose -> H2O + dTDP-4-oxo-6-deoxy-D-glucose  (cytosol)
   Genes: CP012938_1_1162 or CP012938_1_1919
Subsystem: dTDP-D-ravidosamine and dTDP-4-acetyl-D-ravidosamine biosynthesis

1. Propane-1,3-diol:NAD+ 1-oxidoreductase, EC 1.1.1.1
   H+ + NADH + Propanal <-> NAD + Optal  (cytosol)
   Genes: CP012938_1_3824
2. propane-1,3-diol:NAD+ 1-oxidoreductase, EC 1.1.1.202
   NAD + 1,3-Propanediol <-> H+ + NADH + 3-Hydroxypropanal  (cytosol)
   Genes: CP012938_1_3824
Subsystem: glycerol degradation III

1. L-Arabinonate hydro-lyase, EC 4.2.1.25
   L-Arabinonate -> H2O + 2-Dehydro-3-deoxy-L-pentonate  (cytosol)
   Genes: CP012938_1_2087
Subsystem: L-arabinose degradation V

1. Phenylacetate:CoA ligase, EC 6.2.1.30
   ATP + CoA + PACT -> 2 H+ + AMP + PPi + Phenylacetyl-CoA  (cytosol)
   Genes: CP012938_1_1135 or CP012938_1_276
2. rxn07324, EC 3.1.1.73
   H+ + NADPH + 24-Methylenecholesterol -> NADP + Campesterol  (cytosol)
   Genes: CP012938_1_3668
Subsystem: phenylacetate degradation II (anaerobic)

1. Phenylacetate:CoA ligase, EC 6.2.1.30
   ATP + CoA + PACT -> 2 H+ + AMP + PPi + Phenylacetyl-CoA  (cytosol)
   Genes: CP012938_1_1135 or CP012938_1_276
Subsystem: phenylacetate degradation I (aerobic)

1. Propane-1,2-diol:NAD+ 1-oxidoreductase, EC 1.1.1.21
   NADP + 1,2-Propanediol <-> H+ + NADPH + Lactaldehyde  (cytosol)
   Genes: CP012938_1_10 or CP012938_1_1194 or CP012938_1_1422 or CP012938_1_1574 or CP012938_1_2679
2. Propane-1,2-diol:NAD+ 1-oxidoreductase, EC 1.1.1.21
   NADP + (2S)-propane-1,2-diol <-> H+ + NADPH + L-Lactaldehyde  (cytosol)
   Genes: CP012938_1_10 or CP012938_1_1194 or CP012938_1_1422 or CP012938_1_1574 or CP012938_1_2679
Subsystem: 1,2-propanediol biosynthesis from lactate (engineered)

1. Phenylethylalcohol:NAD+ oxidoreductase, EC 1.1.1.1
   NAD + 2-phenylethanol <-> H+ + NADH + alpha-Tolualdehyde  (cytosol)
   Genes: CP012938_1_3824
2. 4-Hydroxyphenylethanol:NAD+ oxidoreductase, EC 1.1.1.1
   NAD + Tyrosol <-> H+ + NADH + 4-Hydroxyphenylacetaldehyde  (cytosol)
   Genes: CP012938_1_3824
Subsystem: m-cresol degradation

1. Phenylethylalcohol:NAD+ oxidoreductase, EC 1.1.1.1
   NAD + 2-phenylethanol <-> H+ + NADH + alpha-Tolualdehyde  (cytosol)
   Genes: CP012938_1_3824
2. 4-Hydroxyphenylethanol:NAD+ oxidoreductase, EC 1.1.1.1
   NAD + Tyrosol <-> H+ + NADH + 4-Hydroxyphenylacetaldehyde  (cytosol)
   Genes: CP012938_1_3824
Subsystem: 1,3-dimethylbenzene degradation to 3-methylbenzoate

1. Phenylethylalcohol:NAD+ oxidoreductase, EC 1.1.1.1
   NAD + 2-phenylethanol <-> H+ + NADH + alpha-Tolualdehyde  (cytosol)
   Genes: CP012938_1_3824
2. 4-Hydroxyphenylethanol:NAD+ oxidoreductase, EC 1.1.1.1
   NAD + Tyrosol <-> H+ + NADH + 4-Hydroxyphenylacetaldehyde  (cytosol)
   Genes: CP012938_1_3824
Subsystem: 1,4-dimethylbenzene degradation to 4-methylbenzoate

1. Phenylethylalcohol:NAD+ oxidoreductase, EC 1.1.1.1
   NAD + 2-phenylethanol <-> H+ + NADH + alpha-Tolualdehyde  (cytosol)
   Genes: CP012938_1_3824
2. 4-Hydroxyphenylethanol:NAD+ oxidoreductase, EC 1.1.1.1
   NAD + Tyrosol <-> H+ + NADH + 4-Hydroxyphenylacetaldehyde  (cytosol)
   Genes: CP012938_1_3824
Subsystem: 3-chlorotoluene degradation II

1. Phenylethylalcohol:NAD+ oxidoreductase, EC 1.1.1.1
   NAD + 2-phenylethanol <-> H+ + NADH + alpha-Tolualdehyde  (cytosol)
   Genes: CP012938_1_3824
2. 4-Hydroxyphenylethanol:NAD+ oxidoreductase, EC 1.1.1.1
   NAD + Tyrosol <-> H+ + NADH + 4-Hydroxyphenylacetaldehyde  (cytosol)
   Genes: CP012938_1_3824
Subsystem: toluene degradation to benzoate

1. Hg:NADP+ oxidoreductase, EC 1.16.1.1
   H+ + NADPH + Hg2+ -> NADP + Hg  (cytosol)
   Genes: CP012938_1_154 or CP012938_1_1599 or CP012938_1_3211
Subsystem: phenylmercury acetate degradation

1. 2-Dehydro-3-deoxy-D-arabino-heptonate 7-phosphate phosphate-lyase (cyclyzing), EC 4.2.3.4
   DAHP -> Phosphate + 5-Dehydroquinate  (cytosol)
   Genes: CP012938_1_4055
Subsystem: 3-dehydroquinate biosynthesis I

1. 7,8-Diaminononanoate:carbon-dioxide cyclo-ligase, EC 6.3.3.3
   CO2 + ATP + 7-8-Diaminononanoate -> 3 H+ + ADP + Phosphate + Dethiobiotin  (cytosol)
   Genes: CP012938_1_1463
2. Dethiobiotin:sulfur sulfurtransferase, EC 2.8.1.6
   2 S-Adenosyl-L-methionine + Dethiobiotin + 2 Reducedferredoxin + S -> 2 L-Methionine + BIOT + 2 Oxidizedferredoxin + 2 5'-Deoxyadenosine  (cytosol)
   Genes: CP012938_1_1459
Subsystem: biotin biosynthesis from 8-amino-7-oxononanoate II

1. 7,8-Diaminononanoate:carbon-dioxide cyclo-ligase, EC 6.3.3.3
   CO2 + ATP + 7-8-Diaminononanoate -> 3 H+ + ADP + Phosphate + Dethiobiotin  (cytosol)
   Genes: CP012938_1_1463
2. Dethiobiotin:sulfur sulfurtransferase, EC 2.8.1.6
   2 S-Adenosyl-L-methionine + Dethiobiotin + 2 Reducedferredoxin + S -> 2 L-Methionine + BIOT + 2 Oxidizedferredoxin + 2 5'-Deoxyadenosine  (cytosol)
   Genes: CP012938_1_1459
Subsystem: biotin biosynthesis from 8-amino-7-oxononanoate III

1. 6-Carboxyhyxanoate:CoA ligase (AMP-forming), EC 6.2.1.14
   ATP + CoA + Pimelate -> H+ + AMP + PPi + Pimeloyl-CoA  (cytosol)
   Genes: CP012938_1_2956
2. 6-Carboxyhexanoyl-CoA:L-alanine C-carboxyhexanoyltransferase (decarboxylating), EC 2.3.1.47
   H+ + L-Alanine + Pimeloyl-CoA -> CO2 + CoA + 8-Amino-7-oxononanoate  (cytosol)
   Genes: CP012938_1_1379 or CP012938_1_1460 or CP012938_1_767
Subsystem: 8-amino-7-oxononanoate biosynthesis III

1. 6-Carboxyhexanoyl-CoA:L-alanine C-carboxyhexanoyltransferase (decarboxylating), EC 2.3.1.47
   H+ + L-Alanine + Pimeloyl-CoA -> CO2 + CoA + 8-Amino-7-oxononanoate  (cytosol)
   Genes: CP012938_1_1379 or CP012938_1_1460 or CP012938_1_767
Subsystem: 8-amino-7-oxononanoate biosynthesis II

1. 2-methyl-4-amino-5-hydroxymethylpyrimidine-diphosphate:4-methyl-5-(2-phosphoethyl)-thiazole 2-methyl-4-aminopyridine-5-methenyltransferase, EC 2.5.1.3
   4-Methyl-5--2-phosphoethyl-thiazole + 4-Amino-2-methyl-5-diphosphomethylpyrimidine -> PPi + Thiamine phosphate  (cytosol)
   Genes: CP012938_1_965
2. thiamine-phosphate diphosphorylase, EC 2.5.1.3
   H+ + 4-Amino-2-methyl-5-diphosphomethylpyrimidine + 2-(2-Carboxy-4-methylthiazol-5-yl)ethyl phosphate -> CO2 + PPi + Thiamine phosphate  (cytosol)
   Genes: CP012938_1_965
Subsystem: thiamine diphosphate biosynthesis II (Bacillus)

1. 2-methyl-4-amino-5-hydroxymethylpyrimidine-diphosphate:4-methyl-5-(2-phosphoethyl)-thiazole 2-methyl-4-aminopyridine-5-methenyltransferase, EC 2.5.1.3
   4-Methyl-5--2-phosphoethyl-thiazole + 4-Amino-2-methyl-5-diphosphomethylpyrimidine -> PPi + Thiamine phosphate  (cytosol)
   Genes: CP012938_1_965
2. thiamine-phosphate diphosphorylase, EC 2.5.1.3
   H+ + 4-Amino-2-methyl-5-diphosphomethylpyrimidine + 2-(2-Carboxy-4-methylthiazol-5-yl)ethyl phosphate -> CO2 + PPi + Thiamine phosphate  (cytosol)
   Genes: CP012938_1_965
Subsystem: thiamine diphosphate biosynthesis I (E. coli)

1. ATP:D-tagatose-6-phosphate 1-phosphotransferase, EC 2.7.1.11
   ATP + D-Tagatose 6-phosphate -> H+ + ADP + D-Tagatose 1,6-biphosphate  (cytosol)
   Genes: CP012938_1_2064 or CP012938_1_3427
Subsystem: galactitol degradation

1. ATP:D-tagatose-6-phosphate 1-phosphotransferase, EC 2.7.1.11
   ATP + D-Tagatose 6-phosphate -> H+ + ADP + D-Tagatose 1,6-biphosphate  (cytosol)
   Genes: CP012938_1_2064 or CP012938_1_3427
Subsystem: lactose and galactose degradation I

1. ATP:D-tagatose-6-phosphate 1-phosphotransferase, EC 2.7.1.11
   ATP + D-Tagatose 6-phosphate -> H+ + ADP + D-Tagatose 1,6-biphosphate  (cytosol)
   Genes: CP012938_1_2064 or CP012938_1_3427
Subsystem: fructose degradation

1. phosphoenolpyruvate:D-arabinose-5-phosphate C-(1-carboxyvinyl)transferase (phosphate-hydrolysing, 2-carboxy-2-oxoethyl-forming), EC 2.5.1.55
   H2O + Phosphoenolpyruvate + D-Arabinose5-phosphate -> Phosphate + 3-Deoxy-D-manno-octulosonate8-phosphate  (cytosol)
   Genes: CP012938_1_4476
2. CTP:3-deoxy-D-manno-octulosonate cytidylyltransferase, EC 2.7.7.38
   CTP + KDO -> H+ + PPi + CMP-KDO  (cytosol)
   Genes: CP012938_1_861
Subsystem: CMP-3-deoxy-D-manno-octulosonate biosynthesis

1. phosphoenolpyruvate:D-arabinose-5-phosphate C-(1-carboxyvinyl)transferase (phosphate-hydrolysing, 2-carboxy-2-oxoethyl-forming), EC 2.5.1.55
   H2O + Phosphoenolpyruvate + D-Arabinose5-phosphate -> Phosphate + 3-Deoxy-D-manno-octulosonate8-phosphate  (cytosol)
   Genes: CP012938_1_4476
Subsystem: CMP-8-amino-3,8-dideoxy-D-manno-octulosonate biosynthesis

1. 3,4-Dihydroxyphenylacetaldehyde:NAD+ oxidoreductase, EC 1.2.1.3
   H2O + NAD + Protocatechuatealdehyde <-> 2 H+ + NADH + Homoprotocatechuate  (cytosol)
Subsystem: 4-nitrotoluene degradation I

1. 3,4-Dihydroxyphenylacetaldehyde:NAD+ oxidoreductase, EC 1.2.1.3
   H2O + NAD + Protocatechuatealdehyde <-> 2 H+ + NADH + Homoprotocatechuate  (cytosol)
Subsystem: p-cymene degradation to p-cumate

1. 3,4-Dihydroxyphenylacetaldehyde:NAD+ oxidoreductase, EC 1.2.1.3
   H2O + NAD + Protocatechuatealdehyde <-> 2 H+ + NADH + Homoprotocatechuate  (cytosol)
Subsystem: (-)-dehydrodiconiferyl alcohol degradation

1. ATP:4-amino-5-hydroxymethyl-2-methylpyrimidine 5-phosphotransferase, EC 2.7.1.49
   ATP + Toxopyrimidine -> H+ + ADP + 4-Amino-5-phosphomethyl-2-methylpyrimidine  (cytosol)
   Genes: CP012938_1_816
2. ATP:4-amino-2-methyl-5-phosphomethylpyrimidine phosphotransferase, EC 2.7.4.7
   H+ + ATP + 4-Amino-5-phosphomethyl-2-methylpyrimidine <-> ADP + 4-Amino-2-methyl-5-diphosphomethylpyrimidine  (cytosol)
   Genes: CP012938_1_816
Subsystem: hydroxymethylpyrimidine salvage

1. 2-amino-4-hydroxy-6-(D-erythro-1,2,3-trihydroxypropyl)-7,8-dihydropteridine glycolaldehyde-lyase, EC 4.1.2.25
   Dihydroneopterin -> Glycolaldehyde + 6-hydroxymethyl dihydropterin  (cytosol)
2. 7,8-dihydropterin-6-yl-methyl-4-(?-D-ribofuranosyl)aminobenzene 5'-phosphate synthase, EC 2.5.1.105
   [1-(2-amino-7-methyl-4-oxo-7,8-dihydro-3H-pteridin-6-yl)]ethyl diphosphate + (1S)-1-(4-aminophenyl)-1,4-anhydro-5-O-phosphonato-D-ribitol -> PPi + [1-(2-amino-7-methyl-4-oxo-7,8-dihydro-3H-pteridin-6-yl)]ethyl-4-(beta-D-ribofuranosyl)aminobenzene 5'-phosphate  (cytosol)
   Genes: CP012938_1_1416
Subsystem: tetrahydromethanopterin biosynthesis